Methionine and cysteine metabolism in Escherichia coli KTE197
Subsystem of AGORA2 Escherichia coli KTE197, a genome-scale metabolic model of Escherichia coli KTE197, version 2.01. It holds 29 reactions and 38 genes.

1. homoserine O-succinyltransferase, EC 2.3.1.46
   L-homoserine + Succinyl-CoA → CoA + O-Succinyl-L-homoserine  (cytosol)
   Genes: 1181743.3.242.peg

2. O-succinylhomoserine lyase reversible, EC 4.2.99.9
   L-cysteine + O-Succinyl-L-homoserine ⇌ L-cystathionine + H+ + Succinate  (cytosol)
   Genes: A155_RS20600 or WP_001295694.1

3. cystathionine b-lyase, EC 4.4.1.8
   L-cystathionine + H2O → L-homocysteine + Ammonium + Pyruvate  (cytosol)
   Genes: 1181743.3.3762_18.peg

4. Adenosylhomocysteinase, EC 3.3.1.1
   S-Adenosyl-L-homocysteine + H2O ⇌ Adenosine + L-homocysteine  (cytosol)
   Genes: WP_000891621.1

5. Cystathionine Beta-Synthase, EC 4.2.1.22
   L-homocysteine + L-serine → L-cystathionine + H2O  (cytosol)
   Genes: 1181743.3.3151_5.peg or 1181743.3.3158_7.peg

6. Methionine Synthase, EC 2.1.1.13
   5-Methyltetrahydrofolate + L-homocysteine → H+ + L-methionine + 5,6,7,8-Tetrahydrofolate  (cytosol)
   Genes: 1181743.3.248.peg

7. Methionine Adenosyltransferase, EC 2.5.1.6
   ATP + H2O + L-methionine → S-Adenosyl-L-methionine + phosphate + Diphosphate  (cytosol)
   Genes: A155_RS04135

8. Methyltransferase, EC 2.1.1.-
   5 Methyltetrahydropteroyltri L glutamate + S-Adenosyl-L-homocysteine + H+ ⇌ S-Adenosyl-L-methionine + Tetrahydropteroyltri L glutamate  (cytosol)
   Genes: A155_RS21130 or WP_000153907.1

9. S-adenosyl-L-methionine:(S)-coclaurine-N-methyltransferase
   S-Adenosyl-L-methionine + (S)-Coclaurine ⇌ S-Adenosyl-L-homocysteine + H+ + (S)-N-Methylcoclaurine  (cytosol)
   Genes: WP_001286597.1 or A155_RS10915

10. S-adenosylhomocysteine nucleosidase reversible, EC 3.2.2.9
   S-Adenosyl-L-homocysteine + H2O ⇌ Adenine + S-Ribosyl-L-homocysteine  (cytosol)
   Genes: A155_RS17510 and A155_RS17510

11. S-ribosylhomocysteine cleavage enzyme, EC 4.4.1.21
   S-Ribosyl-L-homocysteine → 4,5-dihydroxy-2,3-pentanedione + L-homocysteine  (cytosol)
   Genes: A155_RS05325 or WP_001130211.1

12. 5 methyltetrahydropteroyltriglutamate homocysteine S methyltransferase, EC 2.1.1.14
   5 Methyltetrahydropteroyltri L glutamate + L-homocysteine → L-methionine + Tetrahydropteroyltri L glutamate  (cytosol)
   Genes: 1181743.3.62_18.peg

13. methionine g lyase, EC 4.4.1.11
   H2O + L-methionine → 2-Oxobutanoate + Methanethiol + Ammonium  (cytosol)
   Genes: A155_RS08995

14. O-succinylhomoserine lyase (elimination), reversible, EC 4.2.99.9
   H2O + O-Succinyl-L-homoserine ⇌ 2-Oxobutanoate + H+ + Ammonium + Succinate  (cytosol)
   Genes: A155_RS20600 or WP_001295694.1

15. L-methionine methanethiol-lyase
   L-methionine ⇌ 2-Aminobut-2-enoate + Methanethiol  (cytosol)
   Genes: A155_RS08995

16. L-methionine-S-oxide reductase, reversible, EC 1.8.4.13, 1.8.4.14
   L-Methionine Sulfoxide + Reduced thioredoxin ⇌ H2O + L-methionine + Oxidized thioredoxin  (cytosol)
   Genes: A155_RS19180

17. cysteine synthase (Thiosulfate), EC 2.5.1.47
   O-Acetyl-L-serine + Reduced thioredoxin + thiosulfate(2-) ⇌ Acetate + L-cysteine + H+ + Sulfite + Oxidized thioredoxin  (cytosol)
   Genes: A155_RS06565

18. Cysteine Desulfhydrase, EC 4.4.1.1
   L-cysteine + H2O → Hydrogen sulfide + Ammonium + Pyruvate  (cytosol)
   Genes: WP_001614820.1 or A155_RS03695

19. cysteine synthase, EC 2.5.1.47
   O-Acetyl-L-serine + Hydrogen sulfide → Acetate + L-cysteine + H+  (cytosol)
   Genes: 1181743.3.3151_5.peg or 1181743.3.3158_7.peg

20. O-Acetyl-L-homoserine succinate-lyase (adding cysteine), EC 2.5.1.48
   O-Acetyl-L-homoserine + L-cysteine → Acetate + L-cystathionine + H+  (cytosol)
   Genes: 1181743.3.175.peg

21. 3-sulfolactate bisulfite-lyase
   3-Sulfolactate ⇌ H+ + Pyruvate + Sulfite  (cytosol)
   Genes: WP_001237796.1 or A155_RS10350

22. 3-Mercaptopyruvate:Cyanide Sulfurtransferase, EC 2.8.1.2
   3-mercaptopyruvate + Sulfite → Pyruvate + thiosulfate(2-)  (cytosol)
   Genes: WP_000951213.1 or A155_RS14400

23. S-adenosyl-L-methionine:S-adenosyl-L-methionine 3-amino-3-carboxypropyltransferase
   3 S-Adenosyl-L-methionine ⇌ 3 5-Methylthioadenosine + 4 H+ + Nicotianamine  (cytosol)
   Genes: A155_RS06565

24. 3-Mercaptolactate:NAD+ Oxidoreductase, EC 1.1.1.27
   3-Mercaptolactate + NAD+ ⇌ H+ + 3-mercaptopyruvate + NADH  (cytosol)
   Genes: A155_RS00830

25. 3-Mercaptopyruvate Sulfurtransferase, EC 2.8.1.2
   hydrogen cyanide + 3-mercaptopyruvate → H+ + Pyruvate + thiocyanate  (cytosol)
   Genes: A155_RS14400 or WP_000951213.1

26. RE3009C
   Phosphoadenosine phosphosulfate + Reduced thioredoxin → 2 H+ + adenosine 3,5-bismonophosphate(4-) + Sulfite + Oxidized thioredoxin  (cytosol)
   Genes: (A155_RS04990 and unknown gene) or (WP_000213028.1 or WP_000526503.1)

27. Serine acetyltransferase (EC 2.3.1.30)
   Acetyl-CoA + L-serine → O-Acetyl-L-serine + CoA  (cytosol)
   Genes: 1181743.3.1058_4.peg or 1181743.3.4375_1.peg

28. 2-keto-4-methylthiobutyrate transamination, EC 2.6.1.5, 2.6.1.57
   2-keto-4-methylthiobutyrate + L-glutamate → 2-Oxoglutarate + L-methionine  (cytosol)
   Genes: A155_RS15335

29. L-Serine Ammonia-Lyase Ec:4.3.1.17
   L-serine → Ammonium + Pyruvate  (cytosol)
   Genes: WP_000624298.1 or ((A155_RS09555 or A155_RS04815 or A155_RS03205) and (A155_RS03205 or A155_RS04815 or A155_RS09555))

Genes: A155_RS21130, WP_000153907.1, WP_000891621.1, A155_RS17510, WP_001286597.1, A155_RS10915, A155_RS06565, WP_001614820.1, A155_RS03695, 1181743.3.3151_5.peg, 1181743.3.3158_7.peg, 1181743.3.3762_18.peg, WP_000951213.1, A155_RS14400, 1181743.3.242.peg, A155_RS00830, A155_RS04135, 1181743.3.175.peg, A155_RS08995, 1181743.3.248.peg, A155_RS19180, 1181743.3.62_18.peg, A155_RS04990, WP_000213028.1, WP_000526503.1, A155_RS05325, WP_001130211.1, 1181743.3.1058_4.peg, 1181743.3.4375_1.peg, A155_RS20600, WP_001295694.1, WP_001237796.1, A155_RS10350, A155_RS15335, WP_000624298.1, A155_RS09555, A155_RS04815, A155_RS03205